Model Exported from COBRA Toolbox (emilpaulitz/PCM): MetaCyc:rubber biosynthesis
Organism: an organism or community that the file does not name
6 reactions and 6 genes.

1. farnesyl diphosphate:isopentenyl diphosphate farnesyl cistransferase
   3 H+, proton + [PR0101] Isopentenyl_diphosphate + [PR010301] trans_trans-Farnesyl_diphosphate => Diphosphate, Pyrophosphate + trans,trans,cis-Geranylgeranyl diphosphate  (chloroplast)
   Genes: ATBur_0_2G18460
   Note: Imported from aragem model, gpr from Uniprot

2. farnesyl diphosphate:isopentenyl diphosphate farnesyl cistransferase
   3 H+, proton + [PR0101] Isopentenyl_diphosphate + [PR010301] trans_trans-Farnesyl_diphosphate => Diphosphate, Pyrophosphate + trans,trans,cis-Geranylgeranyl diphosphate  (chloroplast)
   Genes: ATBur_0_3G23630
   Note: Imported from aragem model, gpr from Uniprot

3. farnesyl diphosphate:isopentenyl diphosphate farnesyl cistransferase
   3 H+, proton + [PR0101] Isopentenyl_diphosphate + [PR010301] trans_trans-Farnesyl_diphosphate => Diphosphate, Pyrophosphate + trans,trans,cis-Geranylgeranyl diphosphate  (chloroplast)
   Genes: ATBur_0_3G23660
   Note: Imported from aragem model, gpr from Uniprot

4. farnesyl diphosphate:isopentenyl diphosphate farnesyl cistransferase
   3 H+, proton + [PR0101] Isopentenyl_diphosphate + [PR010301] trans_trans-Farnesyl_diphosphate => Diphosphate, Pyrophosphate + trans,trans,cis-Geranylgeranyl diphosphate  (chloroplast)
   Genes: ATBur_0_3G23680
   Note: Imported from aragem model, gpr from Uniprot

5. farnesyl diphosphate:isopentenyl diphosphate farnesyl cistransferase
   3 H+, proton + [PR0101] Isopentenyl_diphosphate + [PR010301] trans_trans-Farnesyl_diphosphate => Diphosphate, Pyrophosphate + trans,trans,cis-Geranylgeranyl diphosphate  (chloroplast)
   Genes: ATBur_0_3G39000
   Note: Imported from aragem model, gpr from Uniprot

6. farnesyl diphosphate:isopentenyl diphosphate farnesyl cistransferase
   3 H+, proton + [PR0101] Isopentenyl_diphosphate + [PR010301] trans_trans-Farnesyl_diphosphate => Diphosphate, Pyrophosphate + trans,trans,cis-Geranylgeranyl diphosphate  (chloroplast)
   Genes: ATBur_0_4G43950
   Note: Imported from aragem model, gpr from Uniprot

Genes: ATBur_0_2G18460, ATBur_0_3G23630, ATBur_0_3G23660, ATBur_0_3G23680, ATBur_0_3G39000, ATBur_0_4G43950